One subsystem of AGORA2 Streptococcus agalactiae GB00955, a genome-scale metabolic model of Streptococcus agalactiae GB00955, version 2.01: 27 reactions and 21 genes.

1. alcophosphamide:NAD+ oxidoreductase
   Aldophosphamide + H+ + NADH <=> Alcophosphamide + NAD+  (cytosol)
   Genes: QOR44_RS07990 or SAG0369_RS114035

2. 2-carboxybenzaldehyde dehydrogenase
   H2O + NAD+ + o-Formylbenzoic acid <=> 2 H+ + NADH + Phthalate  (cytosol)
   Genes: SAG0369_RS111455 or WP_000542448.1

3. Cyanohydrin benzaldehyde-lyase
   Cyanohydrin <=> hydrogen cyanide + Ketone  (cytosol)
   Genes: WP_000934329.1

4. cis-3-Chloro-2-propene-1-ol:NAD+ oxidoreductase
   cis-3-Chloro-2-propene-1-ol + NAD+ <=> cis-3-Chloroallyl aldehyde + H+ + NADH  (cytosol)
   Genes: QOR44_RS07990 or SAG0369_RS114035

5. Cyromazine hydrolase
   Cyclopropylmelamine + H2O + H+ <=> N-Cyclopropylammeline + Ammonium  (cytosol)
   Genes: SAG0369_RS116960

6. N-Cyclopropylammeline Hydrolase
   N-Cyclopropylammeline + H2O + H+ <=> N-Cyclopropylammelide + Ammonium  (cytosol)
   Genes: SAG0369_RS116960

7. N-Cyclopropylammelide Hydrolase
   N-Cyclopropylammelide + H2O + H+ <=> Cyanuric acid + Cyclopropylamine  (cytosol)
   Genes: SAG0369_RS116960

8. Dichloromethane chloride-lyase (chloride-hydrolysing)
   Dichloromethane + H2O <=> 2 Hydrochloric Acid + formaldehyde  (cytosol)
   Genes: WP_000149081.1 or SAG0369_RS112565

9. formaldehyde:NAD+ oxidoreductase (mycothiol-formylating)
   formaldehyde + Mycothiol + NAD+ <=> H+ + NADH + S-Formylmycothiol  (cytosol)
   Genes: WP_000542448.1 or SAG0369_RS111455

10. 5-deoxy-5-fluorocytidine aminohydrolase
   5-Deoxy-5-fluorocytidine + H2O + H+ <=> 5-Deoxy-5-fluorouridine + Ammonium  (cytosol)
   Genes: SAG0369_RS111160

11. N-Formimino-L-aspartate hydroxylase
   N-Formimino-L-aspartate <=> H2O + Imidazolone acetate  (cytosol)
   Genes: SAG0369_RS117370

12. 5-fluorouridine monophosphate:diphosphate phospho-alpha-D-ribosyl-transferase
   5-Fluorouracil + H+ + 5-Phospho-alpha-D-ribose 1-diphosphate <=> 5-Fluorouridine monophosphate + Diphosphate  (cytosol)
   Genes: WP_000220676.1 or SAG0369_RS113900

13. 2-Hydroxy-cyclohexan-1-one amidohydrolase
   epsilon-Caprolactam + H2O <=> 6-Aminohexanoate  (cytosol)
   Genes: SAG0369_RS117370

14. Trichloroethanol:NAD+ Oxidoreductase, EC 1.1.1.1
   Chloral Hydrate + H+ + NADH => Trichloroethanol + H2O + NAD+  (cytosol)
   Genes: SAG0369_RS114035 or QOR44_RS07990

15. 4-Hydroxymethylsalicylaldehyde: NAD+ Oxidoreductase
   2-Hydroxy-4-hydroxymethyl-benzaldehyde + H2O + NAD+ <=> 4-Hydroxymethylsalicylate + 2 H+ + NADH  (cytosol)
   Genes: SAG0369_RS111455 or WP_000542448.1

16. 1-Hydroxy-2-naphthaldehyde: NAD+ Oxidoreductase
   1-Hydroxy-2-naphthaldehyde + H2O + NAD+ <=> 1-Hydroxy-2-naphthoate + 2 H+ + NADH  (cytosol)
   Genes: SAG0369_RS111455 or WP_000542448.1

17. 4-hydroxy-5-phenyltetrahydro-1,3-oxazin-2-one:NAD+ oxidoreductase
   4-Hydroxy-5-phenyltetrahydro-1,3-oxazin-2-one + NAD+ <=> 5-Phenyl-1,3-oxazinane-2,4-dione + H+ + NADH  (cytosol)
   Genes: SAG0369_RS114035 or QOR44_RS07990

18. ATP:5-methyldeoxycytidine-5-phosphate phosphotransferase
   ATP + Deoxy-5-methylcytidylate <=> 5-Methyldeoxycytidine diphosphate + ADP  (cytosol)
   Genes: pyrH

19. 3-Methylsalicylaldehyde: NAD+ Oxidoreductase
   H2O + 2-Hydroxy-3-methylbenzaldehyde + NAD+ <=> 3-Methylsalicylate + 2 H+ + NADH  (cytosol)
   Genes: SAG0369_RS111455 or WP_000542448.1

20. 1-Naphthaldehyde: NAD+ Oxidoreductase
   1-Naphthaldehyde + H2O + NAD+ <=> alpha-Naphthoic acid + 2 H+ + NADH  (cytosol)
   Genes: WP_000542448.1 or SAG0369_RS111455

21. 2-Naphthaldehyde: NAD+ Oxidoreductase
   2-Naphthaldehyde + H2O + NAD+ <=> beta-Naphthoic acid + 2 H+ + NADH  (cytosol)
   Genes: SAG0369_RS111455 or WP_000542448.1

22. 2-phenyl-1,3-propanediol monocarbamate:NAD+ oxidoreductase
   2-Phenyl-1,3-propanediol monocarbamate + NAD+ <=> 3-Carbamoyl-2-phenylpropionaldehyde + H+ + NADH  (cytosol)
   Genes: SAG0369_RS114035 or QOR44_RS07990

23. ATP:streptomycin 6-phosphotransferase
   ATP + Streptomycin <=> ADP + Streptomycin 6-phosphate  (cytosol)
   Genes: WP_000909527.1 or SAG0369_RS116845

24. Triacetolactone lactonohydrolase
   H2O + Triacetate lactone <=> Triacetate  (cytosol)
   Genes: SAG0369_RS113975

25. trans-3-Chloro-2-propene-1-ol:NAD+ oxidoreductase
   NAD+ + trans-3-Chloro-2-propene-1-ol <=> H+ + NADH + trans-3-Chloroallyl aldehyde  (cytosol)
   Genes: QOR44_RS07990 or SAG0369_RS114035

26. 6-thioinosine 5-monophosphate:NAD+ oxidoreductase
   6-Thioinosine 5-monophosphate + H2O + NAD+ <=> 6-Thioxanthine 5-monophosphate + H+ + NADH  (cytosol)
   Genes: guaB

27. ATP:viomycin O-phosphotransferase
   ATP + Viomycin <=> ADP + H+ + O-Phosphoviomycin  (cytosol)
   Genes: WP_000744293.1 or SAG0369_RS118090 or WP_000833762.1 or WP_017645083.1

Genes: QOR44_RS07990, SAG0369_RS114035, SAG0369_RS111455, WP_000542448.1, WP_000934329.1, SAG0369_RS116960, WP_000149081.1, SAG0369_RS112565, SAG0369_RS111160, SAG0369_RS117370, WP_000220676.1, SAG0369_RS113900, pyrH, WP_000909527.1, SAG0369_RS116845, SAG0369_RS113975, guaB, WP_000744293.1, SAG0369_RS118090, WP_000833762.1, WP_017645083.1

Subsystem: Xenobiotics metabolism